Nucleotide sugar metabolism in Escherichia coli BCE001 MS16
Subsystem of AGORA2 Escherichia coli BCE001 MS16, a genome-scale metabolic model of Escherichia coli BCE001 MS16, version 2.01. It holds 6 reactions and 13 genes.

1. GTP:alpha-D-glucose-1-phosphate guanylyltransferase (AGPGT)
   D-Glucose 1-phosphate + GTP + H+ -> GDP-glucose + Diphosphate  (cytosol)
   Genes: WP_000011590.1 or ECBCE001MS16_RS04600

2. CDP-3,6-dideoxy-D-glucose 2-epimerase (DDOGE)
   CDP-3,6-dideoxy-D-glucose <-> CDP-3,6-dideoxy-D-mannose  (cytosol)
   Genes: ECBCE001MS16_RS21210 or WP_000866670.1

3. ADP:glucose-1-phosphate adenylyltransferase (G1PAT)
   ADP + D-Glucose 1-phosphate + H+ <-> ADP alpha-D-glucoside(2-) + phosphate  (cytosol)
   Genes: WP_001090345.1

4. Glucose-1-Phosphate Thymidylyltransferase (G1PTT), EC 2.7.7.24
   dTTP + D-Glucose 1-phosphate + H+ -> dTDP-glucose(2-) + Diphosphate  (cytosol)
   Genes: ECBCE001MS16_RS21225 or ECBCE001MS16_RS17610 or ECBCE001MS16_RS01080

5. DTDPglucose 4, 6-Dehydratase (TDPGDH), EC 4.2.1.46
   dTDP-glucose(2-) -> dTDP-4-dehydro-6-deoxy-alpha-D-glucose(2-) + H2O  (cytosol)
   Genes: WP_001226604.1 or ECBCE001MS16_RS21220 or ECBCE001MS16_RS10765

6. ATP:D-ribose-5-phosphate 1-phosphotransferase (R5PPT)
   ATP + alpha-D-Ribose 5-phosphate <-> ADP + H+ + D-Ribose 1,5-bisphosphate  (cytosol)
   Genes: ECBCE001MS16_RS06480 or WP_001700731.1

Genes: WP_000011590.1, ECBCE001MS16_RS04600, ECBCE001MS16_RS21210, WP_000866670.1, WP_001090345.1, ECBCE001MS16_RS21225, ECBCE001MS16_RS17610, ECBCE001MS16_RS01080, ECBCE001MS16_RS06480, WP_001700731.1, WP_001226604.1, ECBCE001MS16_RS21220, ECBCE001MS16_RS10765